Aromatic Compounds Degradation, Toluene Pathway in an organism or community that the file does not name
Subsystem of Bdivergens1802A (maureencarey/paradigm), a genome-scale metabolic model of an organism or community that the file does not name. It holds 3 reactions and 1 gene.
The model file names no subsystems; reactions are grouped by the subsystem or pathway that their identifiers have in BiGG, VMH, KEGG or MetaCyc, so a group may be only a fragment of its pathway.

- 2-Hydroxymuconate semialdehyde + H2O -> Formate + 2 H+ + 2-Oxopent-4-enoate in the cytoplasm. 2 hydroxymuconic semi aldehyde (EC 3.7.1.9), encoded by Bdiv_004760c-t42_1-p1. Rhea 14549, 14552; MetaNetX MNXR125782.
- H2O + 2-Hydroxy-5-methyl-cis,cis-muconic semialdehyde -> 2-Hydroxy-cis-hex-2,4-dienoate + Formate + H+ in the cytoplasm. 2 hydroxymuconic semi aldehyde  p xylene (EC 3.7.1.9), encoded by Bdiv_004760c-t42_1-p1. KEGG R05865; MetaNetX MNXR138520.
- 2-Hydroxy-6-keto-2,4-heptadienoate + H2O -> Acetate + H+ + 2-Oxopent-4-enoate in the cytoplasm. 2 hydroxymuconic semi aldehyde  m xylene (EC 3.7.1.-), encoded by Bdiv_004760c-t42_1-p1. MetaNetX MNXR138521.